Cardiolipin Biosynthesis CL(10:0/12:0/18:2(9Z,11Z)/i-19:0) (SMP0598448)

Organism: Rattus norvegicus
Category: Metabolite Pathway / Metabolic
Propagated by homology from SMP0176614

Description
Cardiolipin (CL) is an important component of the inner mitochondrial membrane where it constitutes about 20% of the total lipid composition. It is essential for the optimal function of numerous enzymes that are involved in mitochondrial energy metabolism (Wikipedia). Cardiolipin biosynthesis occurs mainly in the mitochondria, but there also exists an alternative synthesis route for CDP-diacylglycerol that takes place in the endoplasmic reticulum. This second route may supplement this pathway. All membrane-localized enzymes are coloured dark green in the image. First, dihydroxyacetone phosphate (or glycerone phosphate) from glycolysis is used by the cytosolic enzyme glycerol-3-phosphate dehydrogenase [NAD(+)] to synthesize sn-glycerol 3-phosphate. Second, the mitochondrial outer membrane enzyme glycerol-3-phosphate acyltransferase esterifies an acyl-group to the sn-1 position of sn-glycerol 3-phosphate to form 1-acyl-sn-glycerol 3-phosphate (lysophosphatidic acid or LPA). Third, the enzyme 1-acyl-sn-glycerol-3-phosphate acyltransferase converts LPA into phosphatidic acid (PA or 1,2-diacyl-sn-glycerol 3-phosphate) by esterifying an acyl-group to the sn-2 position of the glycerol backbone. PA is then transferred to the inner mitochondrial membrane to continue cardiolipin synthesis. Fourth, magnesium-dependent phosphatidate cytidylyltransferase catalyzes the conversion of PA into CDP-diacylglycerol. Fifth, CDP-diacylglycerol--glycerol-3-phosphate 3-phosphatidyltransferase synthesizes phosphatidylglycerophosphate (PGP). Sixth, phosphatidylglycerophosphatase and protein-tyrosine phosphatase dephosphorylates PGP to form phosphatidylglycerol (PG). Last, cardiolipin synthase catalyzes the synthesis of cardiolipin by transferring a phosphatidyl group from a second CDP-diacylglycerol to PG. It requires a divalent metal cation cofactor.

References
PMID 15057822, PMID 22673903, PMID 15489334, PMID 15632090